KBase model GCF_000164985.3: Valine, leucine and isoleucine biosynthesis
Organism: Paenibacillus polymyxa SC2
8 reactions and 7 genes.
The model file names no subsystems; reactions are grouped by the subsystem or pathway that their identifiers have in BiGG, VMH, KEGG or MetaCyc, so a group may be only a fragment of its pathway.

reaction | equation | compartment | EC | gene rule | PMID
rxn00902_c0: acetyl-CoA:3-methyl-2-oxobutanoate C-acetyltransferase (thioester-hydrolysing, carboxymethyl-forming) | H2O + Acetyl-CoA + 3-Methyl-2-oxobutanoate => CoA + H+ + 2-Isopropylmalate | cytosol | 2.3.3.13, 4.1.3.12 | PPSC2_RS41855 and PPSC2_RS35810 | -
rxn02789_c0: 2-Isopropylmalate hydro-lyase | 2-Isopropylmalate <=> H2O + 2-Isopropylmaleate | cytosol | 4.2.1.33 | PPSC2_RS42935 or PPSC2_RS42940 or (PPSC2_RS42935 and PPSC2_RS42940) | -
rxn02811_c0: 3-Isopropylmalate hydro-lyase | 3-Isopropylmalate <=> H2O + 2-Isopropylmaleate | cytosol | 4.2.1.33 | PPSC2_RS42935 or PPSC2_RS42940 or (PPSC2_RS42935 and PPSC2_RS42940) | -
rxn03436_c0: (S)-2-Aceto-2-hydroxybutanoate:NADP+ oxidoreductase (isomerizing) | 2-Aceto-2-hydroxybutanoate <=> (R)-3-Hydroxy-3-methyl-2-oxopentanoate | cytosol | 1.1.1.86, 5.4.99.3 | PPSC2_RS35805 | -
rxn03435_c0: (R)-2,3-Dihydroxy-3-methylpentanoate:NADP+ oxidoreductase (isomerizing) | NADP + 2,3-Dihydroxy-3-methylvalerate <=> NADPH + H+ + (R)-3-Hydroxy-3-methyl-2-oxopentanoate | cytosol | 1.1.1.86 | PPSC2_RS35805 | -
rxn03062_c0: 3-Isopropylmalate:NAD+ oxidoreductase | NAD + 3-Isopropylmalate <=> NADH + H+ + 2-isopropyl-3-oxosuccinate | cytosol | 1.1.1.85 | PPSC2_RS35815 | -
rxn03437_c0: (R)-2,3-Dihydroxy-3-methylpentanoate hydro-lyase | 2,3-Dihydroxy-3-methylvalerate => H2O + 3MOP | cytosol | 4.2.1.9 | PPSC2_RS47670 | -
rxn03068_c0: (R)-2,3-Dihydroxy-3-methylbutanoate:NADP+ oxidoreductase (isomerizing) | NADP + 2,3-Dihydroxy-isovalerate <=> NADPH + H+ + 2-Oxo-3-hydroxyisovalerate | cytosol | 1.1.1.86 | PPSC2_RS35805 | -